2-methylcitrate cycle I in Hyphomicrobium nitrativorans
Subsystem of Hyphomicrobium-nitrativorans (paromita98/RECONSTRUCTION-OF-GENOME-SCALE-METABOLIC-MODEL), a genome-scale metabolic model of Hyphomicrobium nitrativorans. It holds 7 reactions and 3 genes.

1. (2S,3R)-3-hydroxybutane-1,2,3-tricarboxylate pyruvate-lyase (succinate-forming) (rxn00289_c0), EC 4.1.3.30
   Methylisocitrate <-> Pyruvate + Succinate  (cytosol)
   Genes: NC_022997_1_1959217_1960443

2. methyisocitrate lyase, mitochondrial (rxn09402_c0), EC 4.1.3.30
   2-Methylcitrate <-> Pyruvate + Succinate  (cytosol)
   Genes: NC_022997_1_1959217_1960443

3. Propanoate:CoA ligase (AMP-forming) (rxn00674_c0), EC 6.2.1.17
   ATP + CoA + Propionate -> H+ + AMP + PPi + Propionyl-CoA  (cytosol)
   Genes: NC_022997_1_256853_254916

4. propanoyl-CoA:oxaloacetate C-propanoyltransferase (thioester-hydrolysing, 1-carboxyethyl-forming) (rxn00679_c0), EC 2.3.3.5, 4.1.3.31
   H2O + Oxaloacetate + Propionyl-CoA -> H+ + CoA + 2-Methylcitrate  (cytosol)

5. ATP:propanoate adenylyltransferase (rxn00986_c0), EC 6.2.1.17
   ATP + Propionate -> PPi + Propionyladenylate  (cytosol)
   Genes: NC_022997_1_256853_254916

6. Propionyladenylate:CoA propionyltransferase (rxn00675_c0), EC 6.2.1.17
   CoA + Propionyladenylate -> H+ + AMP + Propionyl-CoA  (cytosol)
   Genes: NC_022997_1_256853_254916

7. (2S,3R)-3-Hydroxybutane-1,2,3-tricarboxylate hydro-lyase (rxn03061_c0), EC 4.2.1.99
   Methylisocitrate <-> H2O + cis-2-Methylaconitate  (cytosol)
   Genes: NC_022997_1_396661_399345